Limonene and pinene degradation in Staphylococcus saprophyticus subsp. saprophyticus ATCC 15305 = NCTC 7292
Subsystem of 342451.11 (emmamglass/PATHGENN), a genome-scale metabolic model of Staphylococcus saprophyticus subsp. saprophyticus ATCC 15305 = NCTC 7292. It holds 6 reactions and 11 genes.
The model file names no subsystems; reactions are grouped by the subsystem or pathway that their identifiers have in BiGG, VMH, KEGG or MetaCyc, so a group may be only a fragment of its pathway.
Identifiers like ssp:SSP0762 are KEGG genes, often of other species, which seem to stand in for this genome's matching genes.

1. Aldehyde:NAD+ oxidoreductase, EC 1.2.1.3
   Perillaldehyde + H2O + NAD ⇌ Perillic acid + NADH + 2 H+  (cytosol)
   Genes: ssp:SSP0762 or sld:T261_0279 or ssp:SSP0871

2. 4-isopropenyl-7-methyloxepan-2-one lactonohydrolase, EC 3.1.1.83
   (4S,7R)-4-Isopropenyl-7-methyl-2-oxo-oxepanone + H2O → (3S)-6-Hydroxy-3-isopropenyl-heptanoate + H+  (cytosol)
   Genes: lmoi:VV02_08280 or seq:SZO_15360 or cbw:RR42_s1723

3. limonene,NADPH:oxygen oxidoreductase, EC 1.14.13.107
   (+)-Limonene + NADPH + O2 + H+ → Limonene oxide + H2O + NADP  (cytosol)
   Genes: paut:Pdca_37180 or rha:RHA1_ro09085 or sco:SCP1.240c or sphb:EP837_02941 or mid:MIP_03607

4. (S)-limonene,NADH:oxygen oxidoreductase, EC 1.14.13.107
   Limonene + NADH + O2 + H+ → (4S)-Limonene-1,2-epoxide + H2O + NAD  (cytosol)
   Genes: paut:Pdca_37180 or rha:RHA1_ro09085 or sco:SCP1.240c or sphb:EP837_02941 or mid:MIP_03607

5. Limonene 1,2-Monooxygenase, EC 1.14.13.107
   NADH + O2 + H+ + (+)-Limonene → H2O + NAD + Limonene oxide  (cytosol)
   Genes: paut:Pdca_37180 or rha:RHA1_ro09085 or sco:SCP1.240c or sphb:EP837_02941 or mid:MIP_03607

6. (S)-limonene,NADPH:oxygen oxidoreductase, EC 1.14.13.107
   NADPH + O2 + H+ + Limonene → H2O + NADP + (4S)-Limonene-1,2-epoxide  (cytosol)
   Genes: paut:Pdca_37180 or rha:RHA1_ro09085 or sco:SCP1.240c or sphb:EP837_02941 or mid:MIP_03607